A KEGG organism pathway
Organism: Bdellovibrio sp. KM01 (Prokaryotes > Bacteria > Bdellovibrionota > Bdellovibrio)
The steps and any description are KEGG's general ones. This genome's genes are matched to them by orthology.

Genes:
mfd (HW988_18945): transcription-repair coupling factor [K03723; EC 5.6.2.4]
uvrA (HW988_11945): excinuclease ABC subunit UvrA [K03701]
uvrA (HW988_18360): excinuclease ABC subunit UvrA [K03701]
uvrB (HW988_11520): excinuclease ABC subunit UvrB [K03702]
uvrC (HW988_11515): excinuclease ABC subunit UvrC [K03703]
HW988_16520: UvrD-helicase domain-containing protein [K03657; EC 5.6.2.4]
polA (HW988_15305): DNA polymerase I [K02335; EC 2.7.7.7]
ligA (HW988_00255): NAD-dependent DNA ligase LigA [K01972; EC 6.5.1.2]
HW988_18965: ATP-dependent DNA helicase [K10844; EC 5.6.2.3]

This pathway is Nucleotide excision repair - Bdellovibrio sp. KM01.
KEGG pathway bdk03420
Class: Genetic Information Processing > Replication and repair

Nucleotide excision repair (NER) is a mechanism to recognize and repair bulky DNA damage caused by compounds, environmental carcinogens, and exposure to UV-light. In humans hereditary defects in the NER pathway are linked to at least three diseases: xeroderma pigmentosum (XP), Cockayne syndrome (CS), and trichothiodystrophy (TTD). The repair of damaged DNA involves at least 30 polypeptides within two different sub-pathways of NER known as transcription-coupled repair (TCR-NER) and global genome repair (GGR-NER). TCR refers to the expedited repair of lesions located in the actively transcribed strand of genes by RNA polymerase II (RNAP II). In GGR-NER the first step of damage recognition involves XPC-hHR23B complex together with XPE complex (in prokaryotes, uvrAB complex). The following steps of GGR-NER and TCR-NER are similar.
